Cardiolipin Biosynthesis CL(8:0/13:0/i-14:0/i-19:0) (SMP0669176)

Organism: Rattus norvegicus
Category: Metabolite Pathway / Metabolic
Propagated by homology from SMP0227783

Description
Cardiolipin (CL) is an important component of the inner mitochondrial membrane where it constitutes about 20% of the total lipid composition. It is essential for the optimal function of numerous enzymes that are involved in mitochondrial energy metabolism (Wikipedia). Cardiolipin biosynthesis occurs mainly in the mitochondria, but there also exists an alternative synthesis route for CDP-diacylglycerol that takes place in the endoplasmic reticulum. This second route may supplement this pathway. All membrane-localized enzymes are coloured dark green in the image. First, dihydroxyacetone phosphate (or glycerone phosphate) from glycolysis is used by the cytosolic enzyme glycerol-3-phosphate dehydrogenase [NAD(+)] to synthesize sn-glycerol 3-phosphate. Second, the mitochondrial outer membrane enzyme glycerol-3-phosphate acyltransferase esterifies an acyl-group to the sn-1 position of sn-glycerol 3-phosphate to form 1-acyl-sn-glycerol 3-phosphate (lysophosphatidic acid or LPA). Third, the enzyme 1-acyl-sn-glycerol-3-phosphate acyltransferase converts LPA into phosphatidic acid (PA or 1,2-diacyl-sn-glycerol 3-phosphate) by esterifying an acyl-group to the sn-2 position of the glycerol backbone. PA is then transferred to the inner mitochondrial membrane to continue cardiolipin synthesis. Fourth, magnesium-dependent phosphatidate cytidylyltransferase catalyzes the conversion of PA into CDP-diacylglycerol. Fifth, CDP-diacylglycerol--glycerol-3-phosphate 3-phosphatidyltransferase synthesizes phosphatidylglycerophosphate (PGP). Sixth, phosphatidylglycerophosphatase and protein-tyrosine phosphatase dephosphorylates PGP to form phosphatidylglycerol (PG). Last, cardiolipin synthase catalyzes the synthesis of cardiolipin by transferring a phosphatidyl group from a second CDP-diacylglycerol to PG. It requires a divalent metal cation cofactor.

References
PMID 15057822, PMID 22673903, PMID 15489334, PMID 15632090